A KEGG organism pathway
Organism: Listeria monocytogenes SLCC2755 (serotype 1/2b) (Prokaryotes > Bacteria > Bacilli > Listeria)
Projected from a reference pathway through KEGG orthologs, so not all of it need apply to this organism.

[Interactions and regulation (reference wiring, genes placed by orthology)]
Orthophosphate is linked to the complex of pstB-1/pstB-2 + pstA + pstC + pstF (relation type not given).
L-Glutamine is linked to the complex of glnQ + glnP (relation type not given).
Teichoic acid is linked to the complex of tagH + tagG (relation type not given).
Hemine is linked to the complex of LMOSLCC2755_2377 [hrtA]/LMOSLCC2755_2586 [hrtA] + LMOSLCC2755_2376 [hrtB]/LMOSLCC2755_2587 [hrtB] (relation type not given).
Spermidine/Putrescine is linked to the complex of potA + potB + potC + potD (relation type not given).
Molybdate is linked to the complex of modC + modB + modA (relation type not given).
L-Cystine is linked to the complex of hisP + LMOSLCC2755_2351 [tcyM] + LMOSLCC2755_2352 [tcyL] + LMOSLCC2755_2353 [tcyK] (relation type not given).
Bacitracin is linked to the complex of LMOSLCC2755_1805 [bceA]/LMOSLCC2755_2178 [bceA] + LMOSLCC2755_2179 [bceB]/LMOSLCC2755_1804 [bceB] (relation type not given).
L-Arginine/L-Lysine/L-Histidine is linked to the complex of LMOSLCC2755_2318 [artQ] + LMOSLCC2755_2319 [artR] (relation type not given).
Maltose/Maltodextrin is linked to LMOSLCC2755_0284 [msmX] (relation type not given).
Betaine/Choline/L-Proline is linked to the complex of gbuA + gbuB + gbuC/LMOSLCC2755_p0025 [proX] (relation type not given).
Betaine/Choline/L-Proline is linked to the complex of bilEA/opuCA + opuCD/opuCB + bilEB/opuCC (relation type not given).
Galactose oligosaccharide/Cyclomaltodextrin/Maltodextrin is linked to the complex of LMOSLCC2755_0284 [msmX] + malD/LMOSLCC2755_0254 [ganQ] + LMOSLCC2755_0253 [ganP]/LMOSLCC2755_2189 [ganP] + LMOSLCC2755_2190 [cycB]/LMOSLCC2755_0252 [cycB] (relation type not given).
Melibiose/Raffinose/Isomaltotriose is linked to LMOSLCC2755_0284 [msmX] (relation type not given).
Mannitol/D-Sorbitol is linked to LMOSLCC2755_0284 [msmX] (relation type not given).
D-Methionine is linked to the complex of metN/LMOSLCC2755_0291 [metN] + metI/LMOSLCC2755_0290 [metI] + LMOSLCC2755_0292 [metQ]/LMOSLCC2755_2420 [metQ] (relation type not given).
Sucrose/Maltose/alpha,alpha-Trehalose is linked to LMOSLCC2755_0284 [msmX] (relation type not given).
Aldotetraouronic acid is linked to the complex of LMOSLCC2755_2061 [lplC] + LMOSLCC2755_2062 [lplB] + LMOSLCC2755_2060 [lplA] (relation type not given).
Oligopeptide is linked to the complex of oppF + oppD + oppC + oppB + oppA (relation type not given).
Cellobiose is linked to LMOSLCC2755_0284 [msmX] (relation type not given).
alpha-1,5-L-Arabinobiose/alpha-1,5-L-Arabinotriose/alpha-1,5-L-Arabinotetraose is linked to LMOSLCC2755_0284 [msmX] (relation type not given).
Chitobiose is linked to LMOSLCC2755_0284 [msmX] (relation type not given).
Manganese is linked to the complex of mntB + mntC + mntA (relation type not given).
D-Glucose/D-Mannose is linked to LMOSLCC2755_0284 [msmX] (relation type not given).
Adenosine/Inosine/Uridine is linked to the complex of tcsA + LMOSLCC2755_1395 [nupC] + LMOSLCC2755_1393 [nupA] + LMOSLCC2755_1394 [nupB] (relation type not given).
Zinc cation is linked to the complex of zurA/LMOSLCC2755_0157 [znuC] + zurM/LMOSLCC2755_0158 [znuB] + LMOSLCC2755_0156 [znuA]/LMOSLCC2755_1683 [znuA] (relation type not given).
Cobalt ion is linked to the complex of cbiQ + cbiM + cbiO-1 + cbiN (relation type not given).
Nickel is linked to the complex of cbiQ + cbiM + cbiO-1 (relation type not given).
Biotin is linked to LMOSLCC2755_0604 [bioY] (relation type not given).
Biotin is linked to the complex of LMOSLCC2755_2612 [ecfT]/LMOSLCC2755_2648 [ecfT] + cbiO-3 + LMOSLCC2755_0604 [bioY] + cbiO-2 (relation type not given).

[Genes]
modA (LMOSLCC2755_1043): molybdenum ABC transporter, molybdenum-binding protein [K02020]
modB (LMOSLCC2755_1042): molybdenum ABC transporter, permease protein [K02018]
modC (LMOSLCC2755_1041): molybdenum ABC transporter, ATP-binding protein [K02017; EC 7.3.2.5]
potD (LMOSLCC2755_0810): spermidine/putrescine ABC transporter, substrate-binding protein [K11069]
potC (LMOSLCC2755_0809): spermidine/putrescine ABC transporter, permease protein [K11070]
potB (LMOSLCC2755_0808): spermidine/putrescine ABC transporter, permease protein [K11071]
potA (LMOSLCC2755_0807): spermidine/putrescine ABC transporter, ATP-binding protein [K11072; EC 7.6.2.11]
LMOSLCC2755_p0025: glycine-betaine binding permease protein [K02002]
gbuC (LMOSLCC2755_1018): glycine betaine/L-proline ABC transporter, glycine betaine/L-proline-binding protein [K02002]
gbuB (LMOSLCC2755_1017): glycine betaine/L-proline ABC transporter, permease protein [K02001]
gbuA (LMOSLCC2755_1016): glycine betaine/L-proline ABC transporter, ATP-binding protein [K02000; EC 7.6.2.9]
bilEB (LMOSLCC2755_1427): bile exclusion locus B [K05845]
opuCC (LMOSLCC2755_1431): glycine betaine/L-proline ABC transporter, glycine betaine/L-proline-binding protein [K05845]
opuCD (LMOSLCC2755_1430): glycine betaine/L-proline ABC transporter, permease protein [K05846]
opuCB (LMOSLCC2755_1432): glycine betaine/L-proline ABC transporter, permease protein [K05846]
bilEA (LMOSLCC2755_1426): bile exclusion locus A [K05847; EC 7.6.2.9]
opuCA (LMOSLCC2755_1433): glycine betaine/L-proline ABC transporter, ATP-binding protein [K05847; EC 7.6.2.9]
LMOSLCC2755_0284: sugar ABC transporter, ATP-binding protein [K10112; EC 7.5.2.-]
LMOSLCC2755_2190: maltose/maltodextrin ABC transporter, maltose/maltodextrin-binding protein [K15770]
LMOSLCC2755_0252: sugar ABC transporter, sugar-binding protein [K15770]
LMOSLCC2755_0253: sugar ABC transporter, permease protein [K15771]
LMOSLCC2755_2189: maltose/maltodextrin ABC transporter, permease protein [K15771]
LMOSLCC2755_0254: sugar ABC transporter, permease protein [K15772]
malD (LMOSLCC2755_2188): maltose/maltodextrin ABC transporter, permease protein [K15772]
LMOSLCC2755_2060: ABC transporter, substrate-binding protein [K17318]
LMOSLCC2755_2062: ABC transporter, permease protein [K17319]
LMOSLCC2755_2061: putative ABC transporter, permease protein [K17320]
tcsA (LMOSLCC2755_1392): CD4+ T-cell-stimulating antigen precursor [K07335]
LMOSLCC2755_1394: sugar ABC transporter, permease protein [K23535]
LMOSLCC2755_1395: sugar ABC transporter, permease protein [K23536]
LMOSLCC2755_1393: sugar ABC transporter, ATP-binding protein [K23537]
pstF (LMOSLCC2755_2505): phosphate ABC transporter, phosphate-binding protein [K02040]
pstC (LMOSLCC2755_2504): phosphate ABC transporter, permease protein [K02037]
pstA (LMOSLCC2755_2503): phosphate ABC transporter, permease protein [K02038]
pstB-1 (LMOSLCC2755_2501): phosphate ABC transporter, ATP-binding protein [K02036; EC 7.3.2.1]
pstB-2 (LMOSLCC2755_2502): phosphate ABC transporter, ATP-binding protein [K02036; EC 7.3.2.1]
glnP (LMOSLCC2755_0845): glutamine ABC transporter, permease/substrate-binding protein [K10036, K10037]
glnQ (LMOSLCC2755_0846): glutamine ABC transporter, ATP-binding protein [K10038; EC 7.4.2.1]
LMOSLCC2755_2353: polar amino acid ABC transporter, substrate-binding protein [K16957]
LMOSLCC2755_2352: polar amino acid ABC transporter, permease protein [K16958]
LMOSLCC2755_2351: polar amino acid ABC transporter, permease protein [K16959]
hisP (LMOSLCC2755_2350): polar amino acid ABC transporter, ATP-binding protein [K16960; EC 7.4.2.1]
LMOSLCC2755_2318: amino acid ABC transporter, amino acid-binding/permease protein [K17077]
LMOSLCC2755_2319: amino acid ABC transporter, ATP-binding protein [K23060; EC 7.4.2.1]
LMOSLCC2755_0292: ABC transporter, substrate-binding protein [K02073]
LMOSLCC2755_2420: D-methionine ABC transporter, substrate-binding protein [K02073]
LMOSLCC2755_0290: ABC transporter, permease protein [K02072]
metI (LMOSLCC2755_2421): D-methionine ABC transporter, permease protein [K02072]
LMOSLCC2755_0291: ABC transporter, ATP-binding protein [K02071]
metN (LMOSLCC2755_2422): D-methionine ABC transporter, ATP-binding protein [K02071]
oppA (LMOSLCC2755_2264): oligopeptide ABC transporter, oligopeptide-binding protein [K15580]
oppB (LMOSLCC2755_2263): oligopeptide ABC transporter, permease protein [K15581]
oppC (LMOSLCC2755_2262): oligopeptide ABC transporter, permease protein [K15582]
oppD (LMOSLCC2755_2261): oligopeptide ABC transporter, ATP-binding protein [K15583]
oppF (LMOSLCC2755_2260): oligopeptide ABC transporter, ATP-binding protein [K10823]
mntA (LMOSLCC2755_1908): ABC transporter, manganese-binding protein [K19975]
mntC (LMOSLCC2755_1909): manganese ABC transporter, permease protein [K19976]
mntB (LMOSLCC2755_1910): manganese ABC transporter, ATP-binding protein [K19973; EC 7.2.2.5]
LMOSLCC2755_0156: zinc ABC transporter, zinc-binding protein, lipoprotein [K09815]
LMOSLCC2755_1683: putative ABC transporter, substrate-binding lipoprotein precursor [K09815]
zurM (LMOSLCC2755_1451): zinc ABC transporter, permease protein [K09816]
LMOSLCC2755_0158: zinc ABC transporter, permease protein [K09816]
zurA (LMOSLCC2755_1452): zinc ABC transporter, ATP-binding protein [K09817; EC 7.2.2.20]
LMOSLCC2755_0157: zinc ABC transporter, ATP-binding protein [K09817; EC 7.2.2.20]
cbiN (LMOSLCC2755_1197): putative cobalt transport protein [K02009]
cbiM (LMOSLCC2755_1196): cobalamin biosynthesis protein [K02007]
cbiQ (LMOSLCC2755_1198): cobalt transport protein [K02008]
cbiO-1 (LMOSLCC2755_1199): cobalt ABC transporter, ATP-binding protein [K02006]
LMOSLCC2755_0604: BioY family protein [K03523]
LMOSLCC2755_2612: cobalt ABC transporter, permease protein [K16785]
LMOSLCC2755_2648: cobalt transport protein, permease component [K16785]
cbiO-3 (LMOSLCC2755_2614): cobalt ABC transporter, ATP-binding protein [K16786; EC 7.-.-.-]
cbiO-2 (LMOSLCC2755_2613): cobalt ABC transporter, ATP-binding protein [K16787; EC 7.-.-.-]
LMOSLCC2755_0989: ABC transporter, permease protein [K11051]
LMOSLCC2755_0988: ABC transporter, ATP-binding protein [K11050]
tagG (LMOSLCC2755_1072): techoic acid ABC transporter, efflux permease [K09692]
tagH (LMOSLCC2755_1073): techoic acid ABC transporter, ATP-binding protein [K09693; EC 7.5.2.4]
LMOSLCC2755_2376: ABC transporter, permease protein [K09813]
LMOSLCC2755_2587: ABC transporter, permease protein [K09813]
LMOSLCC2755_2377: ABC transporter, ATP-binding protein [K09814; EC 7.6.2.-]
LMOSLCC2755_2586: ABC transporter, ATP-binding protein [K09814; EC 7.6.2.-]
LMOSLCC2755_2179: ABC transporter, permease protein [K11632]
LMOSLCC2755_1804: ABC transporter, permease protein [K11632]
LMOSLCC2755_1805: ABC transporter, ATP-binding protein [K11631]
LMOSLCC2755_2178: ABC transporter, ATP-binding protein [K11631]
ftsX (LMOSLCC2755_2512): cell division ABC transporter, permease protein [K09811]
ftsE (LMOSLCC2755_2513): cell division ATP-binding protein [K09812]
LMOSLCC2755_2307: putative membrane protein [K16919]
LMOSLCC2755_2791: similar to permease protein, putative, C-terminal part [K16919]
LMOSLCC2755_2308: ABC transporter, ATP-binding protein [K16921]
LMOSLCC2755_2793: ABC transporter, ATP-binding protein [K16921]
LMOSLCC2755_1661: ABC transporter, ATP-binding/permease protein [K18889]
LMOSLCC2755_0120: ABC transporter, ATP-binding/permease protein [K18889]
LMOSLCC2755_1660: ABC transporter, ATP-binding/permease protein [K18890]
LMOSLCC2755_0119: ABC transporter, ATP-binding/permease protein [K18890]
LMOSLCC2755_2768: ABC transporter, ATP-binding/permease protein [K18104; EC 7.6.2.2]
LMOSLCC2755_2774: ABC transporter, ATP-binding/permease protein [K18891]
LMOSLCC2755_2775: ABC transporter, ATP-binding/permease protein [K18892]
LMOSLCC2755_0613: ABC transporter, ATP-binding/permease protein [K18887]
LMOSLCC2755_0614: ABC transporter, ATP-binding/permease protein [K18888]
cydD (LMOSLCC2755_2738): ABC transporter, ATPase and permease components [K16012]
cydC (LMOSLCC2755_2739): ABC transporter, ATP-binding protein [K16013]
LMOSLCC2755_0920: ABC transporter, ATP-binding protein [K18231]

This pathway is ABC transporters - Listeria monocytogenes SLCC2755 (serotype 1/2b).
KEGG pathway lmw02010
Class: Environmental Information Processing > Membrane transport
